Terpenoid backbone biosynthesis in an organism or community that the file does not name
Subsystem of BackhedF 2015 SID1 4M bin 20 (danielan49378-dotcom/spatial-dfba-microbiome), a genome-scale metabolic model of an organism or community that the file does not name. It holds 5 reactions and 2 genes.
The model file names no subsystems; reactions are grouped by the subsystem or pathway that their identifiers have in BiGG, VMH, KEGG or MetaCyc, so a group may be only a fragment of its pathway.

1. 4-hydroxy-3-methylbut-2-enyl diphosphate reductase (NADP), reversible
   Proton + 1-hydroxy-2-methyl-2-(E)-butenyl 4-diphosphate + Nicotinamide adenine dinucleotide phosphate - reduced <-> Dimethylallyl diphosphate + Water + Nicotinamide adenine dinucleotide phosphate  (cytosol)
   Genes: BackhedF_2015__SID1_4M__bin.20.fa.RAST.CDS.183

2. 1-deoxy-D-xylulose reductoisomerase, reversible
   1-deoxy-D-xylulose 5-phosphate + Proton + Nicotinamide adenine dinucleotide phosphate - reduced <-> 2-C-methyl-D-erythritol 4-phosphate + Nicotinamide adenine dinucleotide phosphate  (cytosol)
   Genes: BackhedF_2015__SID1_4M__bin.20.fa.RAST.CDS.1021

3. Isopentenyl-diphosphateNAD(P)+ oxidoreductase
   Proton + 1-hydroxy-2-methyl-2-(E)-butenyl 4-diphosphate + Nicotinamide adenine dinucleotide phosphate - reduced -> Water + Isopentenyl diphosphate + Nicotinamide adenine dinucleotide phosphate  (cytosol)
   Genes: BackhedF_2015__SID1_4M__bin.20.fa.RAST.CDS.183

4. All-trans-Heptaprenyltransferase
   All-trans-Heptaprenyl diphosphate + Isopentenyl diphosphate -> All-trans-Octaprenyl diphosphate + Diphosphate  (cytosol)

5. Hexaprenyl-pyrophosphate-synthase
   Farnesyl diphosphate + 3 Isopentenyl diphosphate -> All-trans-Hexaprenyl diphosphate + 3 Diphosphate  (cytosol)

Genes: BackhedF_2015__SID1_4M__bin.20.fa.RAST.CDS.183, BackhedF_2015__SID1_4M__bin.20.fa.RAST.CDS.1021